csv_conversion (SystemsBioinformatics/cbmpy): Sterol Biosynthesis
Organism: an organism or community that the file does not name
3 reactions.
The model file names no subsystems; reactions are grouped by the subsystem or pathway that their identifiers have in BiGG, VMH, KEGG or MetaCyc, so a group may be only a fragment of its pathway.

- R 5 Phosphomevalonate C6H10O7P + ATP C10H12N5O13P3 → R 5 Diphosphomevalonate C6H10O10P2 + ADP C10H12N5O10P2 in the cytosol. phosphomevalonate kinase (EC 2.7.4.2), no gene assigned.
- R 5 Diphosphomevalonate C6H10O10P2 + ATP C10H12N5O13P3 → ADP C10H12N5O10P2 + CO2 + Isopentenyl diphosphate + Phosphate in the cytosol. diphosphomevalonate decarboxylase (EC 4.1.1.33), no gene assigned.
- Coenzyme A + mev_R + 2 Nicotinamide adenine dinucleotide phosphate ⇌ 2 H+ + Hydroxymethylglutaryl CoA C27H39N7O20P3S + 2 Nicotinamide adenine dinucleotide phosphate - reduced in the cytosol. Hydroxymethylglutaryl CoA reductase (EC 1.1.1.34), no gene assigned.